Pathway: Microbial metabolism in diverse environments - Mannheimia haemolytica 89010807N lktA-
KEGG pathway mhay01120
Organism: Mannheimia haemolytica 89010807N lktA- (Prokaryotes > Bacteria > other Gammaproteobacteria > Mannheimia)
The steps and any description are KEGG's general ones. This genome's genes are matched to them by orthology.
Class: Pathway map

[Pentose phosphate pathway (Pentose phosphate cycle) (module M00004, complete in this genome)]
1. beta-D-Glucose 6-phosphate <=> D-Glucono-1,5-lactone 6-phosphate. beta-D-Glucose 6-phosphate + NADP+ <=> D-Glucono-1,5-lactone 6-phosphate + NADPH + H+ (R02736, EC 1.1.1.363, 1.1.1.49). Catalysed by glucose-6-phosphate 1-dehydrogenase: VK67_02385. Alternatively: beta-D-Glucose 6-phosphate + NAD+ <=> D-Glucono-1,5-lactone 6-phosphate + NADH + H+ (R10907, EC 1.1.1.363). Catalysed by glucose-6-phosphate 1-dehydrogenase: VK67_02385.
2. D-Glucono-1,5-lactone 6-phosphate <=> 6-Phospho-D-gluconate. D-Glucono-1,5-lactone 6-phosphate + H2O <=> 6-Phospho-D-gluconate (R02035, EC 3.1.1.31). Catalysed by 6-phosphogluconolactonase: VK67_02390.
3. 6-Phospho-D-gluconate <=> D-Ribulose 5-phosphate. 6-Phospho-D-gluconate + NADP+ <=> D-Ribulose 5-phosphate + CO2 + NADPH + H+ (R01528, EC 1.1.1.44). Catalysed by 6-phosphogluconate dehydrogenase: VK67_02405. Alternatively: 6-Phospho-D-gluconate + NAD+ <=> D-Ribulose 5-phosphate + CO2 + NADH + H+ (R10221, EC 1.1.1.343). Catalysed by 6-phosphogluconate dehydrogenase: VK67_02405.
4. D-Ribulose 5-phosphate <=> D-Xylulose 5-phosphate (R01529, EC 5.1.3.1). Catalysed by ribulose-phosphate 3-epimerase: VK67_02030.
5. From the product of step 3: D-Ribulose 5-phosphate <=> D-Ribose 5-phosphate. D-Ribose 5-phosphate <=> D-Ribulose 5-phosphate (R01056, EC 5.3.1.6). Catalysed by ribose 5-phosphate isomerase A: VK67_11645.
6. D-Ribose 5-phosphate + D-Xylulose 5-phosphate <=> Sedoheptulose 7-phosphate + D-Glyceraldehyde 3-phosphate. Sedoheptulose 7-phosphate + D-Glyceraldehyde 3-phosphate <=> D-Ribose 5-phosphate + D-Xylulose 5-phosphate (R01641, EC 2.2.1.1). Catalysed by transketolase: VK67_09660.
7. Sedoheptulose 7-phosphate + D-Glyceraldehyde 3-phosphate <=> D-Erythrose 4-phosphate + D-Fructose 6-phosphate (R08575, EC 2.2.1.2). Catalysed by transaldolase: VK67_01465.
8. D-Erythrose 4-phosphate + D-Xylulose 5-phosphate <=> D-Fructose 6-phosphate + D-Glyceraldehyde 3-phosphate. D-Fructose 6-phosphate + D-Glyceraldehyde 3-phosphate <=> D-Erythrose 4-phosphate + D-Xylulose 5-phosphate (R01067, EC 2.2.1.1). Catalysed by transketolase: VK67_09660.
9. D-Fructose 6-phosphate <=> alpha-D-Glucose 6-phosphate. alpha-D-Glucose 6-phosphate <=> D-Fructose 6-phosphate (R13199, EC 5.3.1.9). Catalysed by glucose-6-phosphate isomerase: VK67_03935.
10. alpha-D-Glucose 6-phosphate <=> beta-D-Glucose 6-phosphate (R02739, EC 5.1.3.15, 5.3.1.9). Catalysed by glucose-6-phosphate 1-epimerase: VK67_09285, VK67_11870; glucose-6-phosphate isomerase: VK67_03935.

[Ascorbate degradation, ascorbate => D-xylulose-5P (module M00550, complete in this genome)]
1. Ascorbate <=> L-Ascorbate 6-phosphate. Protein N(pi)-phospho-L-histidine + Ascorbate <=> Protein histidine + L-Ascorbate 6-phosphate (R07671, EC 2.7.1.194). Catalysed by ascorbate PTS system EIIA or EIIAB component: VK67_00930; ascorbate PTS system EIIB component: VK67_00950, VK67_01070.
2. L-Ascorbate 6-phosphate <=> 3-Dehydro-L-gulonate 6-phosphate. L-Ascorbate 6-phosphate + H2O <=> 3-Dehydro-L-gulonate 6-phosphate (R07677, EC 3.1.1.-). Catalysed by L-ascorbate 6-phosphate lactonase: VK67_00955.
3. 3-Dehydro-L-gulonate 6-phosphate <=> L-Xylulose 5-phosphate. 3-Dehydro-L-gulonate 6-phosphate + H+ <=> L-Xylulose 5-phosphate + CO2 (R07125, EC 4.1.1.85). Catalysed by 3-dehydro-L-gulonate-6-phosphate decarboxylase: ulaD (VK67_00925).
4. L-Xylulose 5-phosphate <=> L-Ribulose 5-phosphate. L-Ribulose 5-phosphate <=> L-Xylulose 5-phosphate (R03244, EC 5.1.3.22). Catalysed by L-ribulose-5-phosphate 3-epimerase: VK67_00965.
5. L-Ribulose 5-phosphate <=> D-Xylulose 5-phosphate (R05850, EC 5.1.3.4). Catalysed by L-ribulose-5-phosphate 4-epimerase: araD (VK67_00970).

[Phosphate acetyltransferase-acetate kinase pathway, acetyl-CoA => acetate (module M00579, complete in this genome)]
1. Acetyl-CoA <=> Acetyl phosphate. Acetyl-CoA + Orthophosphate <=> CoA + Acetyl phosphate (R00230, EC 2.3.1.8). Catalysed by phosphate acetyltransferase: VK67_07135.
2. Acetyl phosphate <=> Acetate. ATP + Acetate <=> ADP + Acetyl phosphate (R00315, EC 2.7.2.1). Catalysed by acetate kinase: VK67_07130.

[CAM (Crassulacean acid metabolism), dark (module M00168, complete in this genome)]
1. Phosphoenolpyruvate + CO2 <=> Oxaloacetate. Orthophosphate + Oxaloacetate <=> H2O + Phosphoenolpyruvate + CO2 (R00345, EC 4.1.1.31). Catalysed by phosphoenolpyruvate carboxylase: VK67_04965.
2. Oxaloacetate <=> (S)-Malate. (S)-Malate + NAD+ <=> Oxaloacetate + NADH + H+ (R00342, EC 1.1.1.37). Catalysed by malate dehydrogenase: VK67_03015.

[Reductive pentose phosphate cycle (Calvin cycle) (module M00165, partly present)]
1. CO2 + D-Ribulose 1,5-bisphosphate <=> 3-Phospho-D-glycerate. Reaction R00024. No gene is listed for this step.
2. 3-Phospho-D-glycerate <=> 3-Phospho-D-glyceroyl phosphate. ATP + 3-Phospho-D-glycerate <=> ADP + 3-Phospho-D-glyceroyl phosphate (R01512, EC 2.7.2.3). Catalysed by phosphoglycerate kinase: VK67_03800.
3. 3-Phospho-D-glyceroyl phosphate <=> D-Glyceraldehyde 3-phosphate. D-Glyceraldehyde 3-phosphate + Orthophosphate + NAD+ <=> 3-Phospho-D-glyceroyl phosphate + NADH + H+ (R01061, EC 1.2.1.12). Catalysed by glyceraldehyde 3-phosphate dehydrogenase (phosphorylating): VK67_06175.
4. D-Glyceraldehyde 3-phosphate <=> Glycerone phosphate (R01015, EC 5.3.1.1). Catalysed by triosephosphate isomerase (TIM): VK67_02080.
5. D-Glyceraldehyde 3-phosphate + Glycerone phosphate <=> D-Fructose 1,6-bisphosphate. D-Fructose 1,6-bisphosphate <=> Glycerone phosphate + D-Glyceraldehyde 3-phosphate (R01068, EC 4.1.2.13). Catalysed by fructose-bisphosphate aldolase, class II: VK67_03805.
6. D-Fructose 1,6-bisphosphate <=> D-Fructose 6-phosphate. D-Fructose 1,6-bisphosphate + H2O <=> D-Fructose 6-phosphate + Orthophosphate (R00762, EC 3.1.3.11). Catalysed by fructose-1,6-bisphosphatase I: VK67_11875.
7. D-Fructose 6-phosphate + D-Glyceraldehyde 3-phosphate <=> D-Erythrose 4-phosphate + D-Xylulose 5-phosphate. Reaction R01067 (VK67_09660), as in step 8 of module M00004.
8. D-Erythrose 4-phosphate + Glycerone phosphate <=> Sedoheptulose 1,7-bisphosphate. Sedoheptulose 1,7-bisphosphate <=> Glycerone phosphate + D-Erythrose 4-phosphate (R01829, EC 4.1.2.13). Catalysed by fructose-bisphosphate aldolase, class II: VK67_03805.
9. From the product of step 7: D-Erythrose 4-phosphate + D-Fructose 6-phosphate <=> Sedoheptulose 7-phosphate + D-Glyceraldehyde 3-phosphate. Reaction R08575 (VK67_01465), as in step 7 of module M00004.
10. From the product of step 8: Sedoheptulose 1,7-bisphosphate <=> Sedoheptulose 7-phosphate. Reaction R01845. No gene is listed for this step.
11. Sedoheptulose 7-phosphate + D-Glyceraldehyde 3-phosphate <=> D-Ribose 5-phosphate + D-Xylulose 5-phosphate. Reaction R01641 (VK67_09660), as in step 6 of module M00004.
12. D-Ribose 5-phosphate <=> D-Ribulose 5-phosphate. Reaction R01056 (VK67_11645), as in step 5 of module M00004.
13. From the product of step 11: D-Xylulose 5-phosphate <=> D-Ribulose 5-phosphate. Reaction R01529 (VK67_02030), as in step 4 of module M00004.
14. D-Ribulose 5-phosphate <=> D-Ribulose 1,5-bisphosphate. Reaction R01523. No gene is listed for this step.

[Reductive citrate cycle (Arnon-Buchanan cycle) (module M00173, partly present)]
1. Acetyl-CoA <=> Pyruvate. Reaction R01196 or R10866. No gene is listed for this step.
2. Pyruvate <=> Phosphoenolpyruvate. Reaction R00199 or R00206. No gene is listed for this step.
3. Phosphoenolpyruvate <=> Oxaloacetate. Reaction R00345 (VK67_04965), as in step 1 of module M00168.
4. Oxaloacetate <=> (S)-Malate. Reaction R00342 (VK67_03015), as in step 2 of module M00168.
5. (S)-Malate <=> Fumarate. (S)-Malate <=> Fumarate + H2O (R01082, EC 4.2.1.2). Catalysed by fumarate hydratase, class II: fumC (VK67_00820).
6. Fumarate <=> Succinate. Quinone + Succinate <=> Hydroquinone + Fumarate (R02164, EC 1.3.5.1). Catalysed by succinate dehydrogenase flavoprotein subunit: VK67_00740; succinate dehydrogenase iron-sulfur subunit: VK67_00745; succinate dehydrogenase subunit C: VK67_00750; succinate dehydrogenase subunit D: VK67_00755.
7. Succinate <=> Succinyl-CoA. ATP + Succinate + CoA <=> ADP + Orthophosphate + Succinyl-CoA (R00405, EC 6.2.1.5). Catalysed by succinyl-CoA synthetase alpha subunit: VK67_06055; succinyl-CoA synthetase beta subunit: sucC (VK67_06060).
8. Succinyl-CoA <=> 2-Oxoglutarate. Reaction R01197. No gene is listed for this step.
9. 2-Oxoglutarate <=> Isocitrate. Isocitrate + NADP+ <=> 2-Oxoglutarate + CO2 + NADPH + H+ (R00267, EC 1.1.1.42). Catalysed by isocitrate dehydrogenase: VK67_07010.
10. Isocitrate <=> cis-Aconitate. Isocitrate <=> cis-Aconitate + H2O (R01900, EC 4.2.1.3). Catalysed by aconitate hydratase 2 / 2-methylisocitrate dehydratase: VK67_07015.
11. cis-Aconitate <=> Citrate. Citrate <=> cis-Aconitate + H2O (R01325, EC 4.2.1.3). Catalysed by aconitate hydratase 2 / 2-methylisocitrate dehydratase: VK67_07015.
12. Citrate <=> (3S)-Citryl-CoA. Reaction R01322. No gene is listed for this step.
13. (3S)-Citryl-CoA <=> Oxaloacetate + Acetyl-CoA. Reaction R00354. No gene is listed for this step.

[Formaldehyde assimilation, serine pathway (module M00346, partly present)]
1. Glycine <=> L-Serine. 5,10-Methylenetetrahydrofolate + Glycine + H2O <=> Tetrahydrofolate + L-Serine (R00945, EC 2.1.2.1). Catalysed by glycine hydroxymethyltransferase: glyA (VK67_03215).
2. L-Serine <=> Hydroxypyruvate. Reaction R00588. No gene is listed for this step.
3. Hydroxypyruvate <=> D-Glycerate. D-Glycerate + NAD+ <=> Hydroxypyruvate + NADH + H+ (R01388, EC 1.1.1.29). Catalysed by glycerate dehydrogenase: VK67_03130.
4. D-Glycerate <=> 2-Phospho-D-glycerate. D-Glycerate + ATP <=> 2-Phospho-D-glycerate + ADP (R08572, EC 2.7.1.165). Catalysed by glycerate 2-kinase: VK67_00920.
5. 2-Phospho-D-glycerate <=> Phosphoenolpyruvate. 2-Phospho-D-glycerate <=> Phosphoenolpyruvate + H2O (R00658, EC 4.2.1.11). Catalysed by enolase 1/2/3: eno (VK67_09965).
6. Phosphoenolpyruvate <=> Oxaloacetate. Reaction R00345 (VK67_04965), as in step 1 of module M00168.
7. Oxaloacetate <=> (S)-Malate. Reaction R00342 (VK67_03015), as in step 2 of module M00168.
8. (S)-Malate <=> L-Malyl-CoA. Reaction R01256. No gene is listed for this step.
9. L-Malyl-CoA <=> Glyoxylate. Reaction R00473. No gene is listed for this step.
10. Glyoxylate <=> Glycine. Reaction R00588. No gene is listed for this step.

[Semi-phosphorylative Entner-Doudoroff pathway, gluconate => glycerate-3P (module M00308, partly present)]
1. D-Gluconic acid <=> 2-Dehydro-3-deoxy-D-gluconate. Reaction R01538. No gene is listed for this step.
2. 2-Dehydro-3-deoxy-D-gluconate <=> 2-Dehydro-3-deoxy-6-phospho-D-gluconate. ATP + 2-Dehydro-3-deoxy-D-gluconate <=> ADP + 2-Dehydro-3-deoxy-6-phospho-D-gluconate (R01541, EC 2.7.1.45). Catalysed by 2-dehydro-3-deoxygluconokinase: VK67_00550.
3. 2-Dehydro-3-deoxy-6-phospho-D-gluconate <=> D-Glyceraldehyde 3-phosphate + Pyruvate (R05605, EC 4.1.2.14). Catalysed by 2-dehydro-3-deoxyphosphogluconate aldolase / (4S)-4-hydroxy-2-oxoglutarate aldolase: VK67_00545.
4. D-Glyceraldehyde 3-phosphate <=> 3-Phospho-D-glyceroyl phosphate. Reaction R01061 (VK67_06175), as in step 3 of module M00165.
5. 3-Phospho-D-glyceroyl phosphate <=> 3-Phospho-D-glycerate. Reaction R01512 (VK67_03800), as in step 2 of module M00165.

[Ectoine biosynthesis, aspartate => ectoine (module M00033, partly present)]
1. L-Aspartate <=> 4-Phospho-L-aspartate. ATP + L-Aspartate <=> ADP + 4-Phospho-L-aspartate (R00480, EC 2.7.2.4). Catalysed by aspartate kinase: VK67_06770; bifunctional aspartokinase / homoserine dehydrogenase 1: thrA (VK67_03885).
2. 4-Phospho-L-aspartate <=> L-Aspartate 4-semialdehyde. L-Aspartate 4-semialdehyde + Orthophosphate + NADP+ <=> 4-Phospho-L-aspartate + NADPH + H+ (R02291, EC 1.2.1.11). Catalysed by aspartate-semialdehyde dehydrogenase: VK67_08560.
3. L-Aspartate 4-semialdehyde <=> L-2,4-Diaminobutanoate. L-Glutamate + L-Aspartate 4-semialdehyde <=> 2-Oxoglutarate + L-2,4-Diaminobutanoate (R06977, EC 2.6.1.76). Catalysed by diaminobutyrate-2-oxoglutarate transaminase: VK67_12205.
4. L-2,4-Diaminobutanoate <=> N(gamma)-Acetyldiaminobutyrate. Reaction R06978. No gene is listed for this step.
5. N(gamma)-Acetyldiaminobutyrate <=> Ectoine. Reaction R06979. No gene is listed for this step.

[Dissimilatory nitrate reduction, nitrate => ammonia (module M00530, partly present)]
1. Nitrate => Nitrite. Nitrite + Acceptor + H2O <=> Nitrate + Reduced acceptor (R00798, EC 1.7.99.-). Catalysed by nitrate reductase (cytochrome): VK67_12175; nitrate reductase (cytochrome), electron transfer subunit: VK67_12160. Alternatively: 2 Ferrocytochrome + Nitrate <=> 2 Ferricytochrome + Nitrite + H2O (R03071, EC 1.9.6.1). Catalysed by nitrate reductase (cytochrome): VK67_12175.
2. Nitrite <=> Ammonia. Ammonia + 2 H2O + 6 Ferricytochrome c <=> Nitrite + 6 Ferrocytochrome c + 6 H+ (R05712, EC 1.7.2.2). Catalysed by nitrite reductase (cytochrome c-552): nrfA (VK67_11065).

[Further reactions]
* Acetyl-CoA <=> Malonyl-CoA. ATP + Acetyl-CoA + HCO3- <=> ADP + Orthophosphate + Malonyl-CoA (R00742, EC 6.4.1.2). Catalysed by acetyl-CoA carboxylase, biotin carboxylase subunit: VK67_12800; acetyl-CoA carboxylase carboxyl transferase subunit alpha: VK67_00995; acetyl-CoA carboxylase carboxyl transferase subunit beta: VK67_06925; acetyl-CoA carboxylase biotin carboxyl carrier protein: VK67_12795.
* Acetaldehyde <=> Acetyl-CoA. Acetaldehyde + CoA + NAD+ <=> Acetyl-CoA + NADH + H+ (R00228, EC 1.2.1.10). Catalysed by acetaldehyde dehydrogenase / alcohol dehydrogenase: VK67_04250.
* Oxaloacetate + Acetyl-CoA <=> Citrate. Citrate + CoA <=> Acetyl-CoA + H2O + Oxaloacetate (R00351, EC 2.3.3.1). Catalysed by citrate synthase: gltA (VK67_07005).
* Isocitrate <=> Oxalosuccinate. Isocitrate + NADP+ <=> Oxalosuccinate + NADPH + H+ (R01899, EC 1.1.1.42). Catalysed by isocitrate dehydrogenase: VK67_07010.
* Oxalosuccinate <=> 2-Oxoglutarate. Oxalosuccinate <=> 2-Oxoglutarate + CO2 (R00268, EC 1.1.1.42). Catalysed by isocitrate dehydrogenase: VK67_07010.
* 2-Oxoglutarate <=> L-Glutamate. L-Glutamate + NADP+ + H2O <=> 2-Oxoglutarate + Ammonia + NADPH + H+ (R00248, EC 1.4.1.4). Catalysed by glutamate dehydrogenase (NADP+): VK67_07425.
* 5-Oxopentanoate <=> Glutarate. 5-Oxopentanoate + NAD+ + H2O <=> Glutarate + NADH + H+ (R02401, EC 1.2.1.20). Catalysed by succinate-semialdehyde dehydrogenase / glutarate-semialdehyde dehydrogenase: gabD (VK67_12930).
* L-Lysine <=> D-Lysine (R00460, EC 5.1.1.10). Catalysed by amino-acid racemase: VK67_02400.
* 10-Formyltetrahydrofolate <=> 5,10-Methenyltetrahydrofolate. 5,10-Methenyltetrahydrofolate + H2O <=> 10-Formyltetrahydrofolate + H+ (R01655, EC 3.5.4.9). Catalysed by methylenetetrahydrofolate dehydrogenase (NADP+) / methenyltetrahydrofolate cyclohydrolase: VK67_04585.
* 5,10-Methenyltetrahydrofolate <=> 5,10-Methylenetetrahydrofolate. 5,10-Methylenetetrahydrofolate + NADP+ <=> 5,10-Methenyltetrahydrofolate + NADPH (R01220, EC 1.5.1.5). Catalysed by methylenetetrahydrofolate dehydrogenase (NADP+) / methenyltetrahydrofolate cyclohydrolase: VK67_04585.
* 5,10-Methylenetetrahydrofolate <=> 5-Methyltetrahydrofolate. 5-Methyltetrahydrofolate + NAD+ <=> 5,10-Methylenetetrahydrofolate + NADH + H+ (R07168, EC 1.5.1.54). Catalysed by methylenetetrahydrofolate reductase (NADH): metF (VK67_10540).
* (2R)-3-Sulfolactate <=> 3-Sulfopyruvate. (2R)-3-Sulfolactate + NAD+ <=> 3-Sulfopyruvate + NADH + H+ (R07136, EC 1.1.1.37). Catalysed by malate dehydrogenase: VK67_03015.
* 3-Oxopropanoate <=> Acetyl-CoA. 3-Oxopropanoate + CoA + NAD+ <=> Acetyl-CoA + CO2 + NADH + H+ (R00705, EC 1.2.1.18, 1.2.1.27). Catalysed by malonate-semialdehyde dehydrogenase (acetylating) / methylmalonate-semialdehyde dehydrogenase: VK67_12920.
* 3-Oxopropanoate <=> Acetyl-CoA. 3-Oxopropanoate + CoA + NADP+ <=> Acetyl-CoA + CO2 + NADPH + H+ (R00706, EC 1.2.1.18). Catalysed by malonate-semialdehyde dehydrogenase (acetylating) / methylmalonate-semialdehyde dehydrogenase: VK67_12920.
* D-Fructose 6-phosphate <=> D-Fructose 1,6-bisphosphate. ATP + D-Fructose 6-phosphate <=> ADP + D-Fructose 1,6-bisphosphate (R00756, EC 2.7.1.11). Catalysed by 6-phosphofructokinase 1: VK67_04600.
* Oxaloacetate <=> Phosphoenolpyruvate. ATP + Oxaloacetate <=> ADP + Phosphoenolpyruvate + CO2 (R00341, EC 4.1.1.49). Catalysed by phosphoenolpyruvate carboxykinase (ATP): VK67_08670.
* (S)-Malate <=> Pyruvate + CO2. (S)-Malate + NADP+ <=> Pyruvate + CO2 + NADPH + H+ (R00216, EC 1.1.1.40). Catalysed by malate dehydrogenase (oxaloacetate-decarboxylating)(NADP+): VK67_05685.
* Sulfite <=> Hydrogen sulfide. Hydrogen sulfide + 3 NADP+ + 3 H2O <=> Sulfite + 3 NADPH + 3 H+ (R00858, EC 1.8.1.2). Catalysed by sulfite reductase (NADPH) flavoprotein alpha-component: VK67_00885.
* (Z)-But-2-ene-1,2,3-tricarboxylate <=> (2S,3R)-3-Hydroxybutane-1,2,3-tricarboxylate. (2S,3R)-3-Hydroxybutane-1,2,3-tricarboxylate <=> (Z)-But-2-ene-1,2,3-tricarboxylate + H2O (R04425, EC 4.2.1.99). Catalysed by aconitate hydratase 2 / 2-methylisocitrate dehydratase: VK67_07015.
* Ethylene glycol <=> Glycolaldehyde. Ethylene glycol + NAD+ <=> Glycolaldehyde + NADH + H+ (R01781, EC 1.1.1.77). Catalysed by lactaldehyde reductase: VK67_13700.
* Glycolaldehyde <=> Glycolate. Glycolaldehyde + NAD+ + H2O <=> Glycolate + NADH + H+ (R01333, EC 1.2.1.21). Catalysed by lactaldehyde dehydrogenase / glycolaldehyde dehydrogenase: VK67_13705.
* Glycolate <=> Glyoxylate. Glycolate + NAD+ <=> Glyoxylate + NADH + H+ (R00717, EC 1.1.1.29). Catalysed by glycerate dehydrogenase: VK67_03130.
* Pyruvate <=> Phosphoenolpyruvate. ATP + Pyruvate <=> ADP + Phosphoenolpyruvate (R00200, EC 2.7.1.40). Catalysed by pyruvate kinase: VK67_03630.
* Pyruvate <=> Acetyl-CoA. Pyruvate + CoA + NAD+ <=> Acetyl-CoA + CO2 + NADH + H+ (R00209, EC 1.2.1.104). Catalysed by pyruvate dehydrogenase E1 component: aceE (VK67_07845); dihydrolipoyl dehydrogenase: VK67_07835; pyruvate dehydrogenase E2 component (dihydrolipoyllysine-residue acetyltransferase): aceF (VK67_07840).
* Pyruvate <=> Acetyl-CoA. Acetyl-CoA + Formate <=> CoA + Pyruvate (R00212, EC 2.3.1.54). Catalysed by formate C-acetyltransferase: VK67_10665.
* Succinate semialdehyde <=> Succinate. Succinate semialdehyde + NAD+ + H2O <=> Succinate + NADH + H+ (R00713, EC 1.2.1.16). Catalysed by succinate-semialdehyde dehydrogenase / glutarate-semialdehyde dehydrogenase: gabD.
* Succinate semialdehyde <=> Succinate. Succinate semialdehyde + NADP+ + H2O <=> Succinate + NADPH + H+ (R00714, EC 1.2.1.16, 1.2.1.79). Catalysed by succinate-semialdehyde dehydrogenase / glutarate-semialdehyde dehydrogenase: gabD.
* 2-Oxoglutarate <=> Succinyl-CoA. 2-Oxoglutarate + CoA + NAD+ <=> Succinyl-CoA + CO2 + NADH + H+ (R08549, EC 1.2.1.105). Catalysed by 2-oxoglutarate dehydrogenase E1 component: VK67_06070; dihydrolipoyl dehydrogenase: VK67_07835; 2-oxoglutarate dehydrogenase E2 component (dihydrolipoamide succinyltransferase): VK67_06065.
* L-Glutamate <=> L-Glutamyl-tRNA(Glu). tRNA(Glu) + L-Glutamate + ATP <=> L-Glutamyl-tRNA(Glu) + Diphosphate + AMP (R05578, EC 6.1.1.17). Catalysed by glutamyl-tRNA synthetase: VK67_02500.
* L-Glutamyl-tRNA(Glu) <=> (S)-4-Amino-5-oxopentanoate. L-Glutamyl-tRNA(Glu) + NADPH + H+ <=> (S)-4-Amino-5-oxopentanoate + tRNA(Glu) + NADP+ (R04109, EC 1.2.1.70). Catalysed by glutamyl-tRNA reductase: hemA (VK67_09420).
* (S)-4-Amino-5-oxopentanoate <=> 5-Aminolevulinate. 5-Aminolevulinate <=> (S)-4-Amino-5-oxopentanoate (R02272, EC 5.4.3.8). Catalysed by glutamate-1-semialdehyde 2,1-aminomutase: VK67_01250.
* 5-Aminolevulinate <=> Porphobilinogen. 2 5-Aminolevulinate <=> Porphobilinogen + 2 H2O (R00036, EC 4.2.1.24). Catalysed by porphobilinogen synthase: VK67_01980.
* Porphobilinogen <=> Hydroxymethylbilane. 4 Porphobilinogen + H2O <=> Hydroxymethylbilane + 4 Ammonia (R00084, EC 2.5.1.61). Catalysed by hydroxymethylbilane synthase: VK67_04255.
* Hydroxymethylbilane <=> Uroporphyrinogen III. Hydroxymethylbilane <=> Uroporphyrinogen III + H2O (R03165, EC 4.2.1.75). Catalysed by uroporphyrinogen-III synthase: VK67_04260.
* Uroporphyrinogen III <=> Precorrin 2. 2 S-Adenosyl-L-methionine + Uroporphyrinogen III <=> 2 S-Adenosyl-L-homocysteine + Precorrin 2 (R03194, EC 2.1.1.107). Catalysed by uroporphyrin-III C-methyltransferase: VK67_04265.
* 3-Phospho-D-glycerate <=> 3-Phosphonooxypyruvate. 3-Phospho-D-glycerate + NAD+ <=> 3-Phosphonooxypyruvate + NADH + H+ (R01513, EC 1.1.1.95). Catalysed by D-3-phosphoglycerate dehydrogenase / 2-oxoglutarate reductase: VK67_11640.
* Glycerone phosphate <=> Methylglyoxal. Glycerone phosphate <=> Methylglyoxal + Orthophosphate (R01016, EC 4.2.3.3). Catalysed by methylglyoxal synthase: VK67_12000.
* D-Ribose 5-phosphate <=> 5-Phospho-alpha-D-ribose 1-diphosphate. ATP + D-Ribose 5-phosphate <=> AMP + 5-Phospho-alpha-D-ribose 1-diphosphate (R01049, EC 2.7.6.1). Catalysed by ribose-phosphate pyrophosphokinase: VK67_07855.
* Glutaconyl-1-CoA <=> Crotonoyl-CoA. Glutaconyl-1-CoA <=> Crotonoyl-CoA + CO2 (R03028, EC 1.3.8.6, 7.2.4.5). Catalysed by carboxybiotin decarboxylase: VK67_11430.
* L-Serine <=> O-Acetyl-L-serine. L-Serine + Acetyl-CoA <=> O-Acetyl-L-serine + CoA (R00586, EC 2.3.1.30). Catalysed by serine O-acetyltransferase: VK67_02210.
* Hydrogen sulfide + O-Acetyl-L-serine <=> Acetate + L-Cysteine. O-Acetyl-L-serine + Hydrogen sulfide <=> L-Cysteine + Acetate (R00897, EC 2.5.1.47). Catalysed by cysteine synthase: VK67_04170.
* L-Serine <=> 5,10-Methylenetetrahydromethanopterin. L-Serine + 5,6,7,8-Tetrahydromethanopterin <=> 5,10-Methylenetetrahydromethanopterin + Glycine + H2O (R09099, EC 2.1.2.1). Catalysed by glycine hydroxymethyltransferase: glyA.
* 2-Phospho-D-glycerate <=> 3-Phospho-D-glycerate (R01518, EC 5.4.2.11). Catalysed by 2,3-bisphosphoglycerate-dependent phosphoglycerate mutase: gpmA (VK67_05100).
* alpha-D-Glucose 6-phosphate <=> beta-D-Fructose 6-phosphate (R02740, EC 5.3.1.9). Catalysed by glucose-6-phosphate isomerase: VK67_03935.
* 4-Hydroxybenzoate <=> Phenol. 4-Hydroxybenzoate <=> Phenol + CO2 (R01238, EC 4.1.1.61). Catalysed by flavin prenyltransferase: VK67_07585.
* Formate <=> CO2. Formate + NAD+ <=> H+ + CO2 + NADH (R00519, EC 1.17.1.9). Catalysed by formate dehydrogenase major subunit: VK67_03850, VK67_03855; formate dehydrogenase iron-sulfur subunit: VK67_03845; formate dehydrogenase subunit gamma: VK67_03840.
* S-Formylglutathione <=> Formate. S-Formylglutathione + H2O <=> Formate + Glutathione (R00527, EC 3.1.2.12). Catalysed by S-formylglutathione hydrolase: VK67_01625.
* D-Gluconic acid <=> 6-Phospho-D-gluconate. ATP + D-Gluconic acid <=> ADP + 6-Phospho-D-gluconate (R01737, EC 2.7.1.12). Catalysed by gluconokinase: idnK (VK67_12955).
* L-Aspartate 4-semialdehyde <=> (2S,4S)-4-Hydroxy-2,3,4,5-tetrahydrodipicolinate. L-Aspartate 4-semialdehyde + Pyruvate <=> (2S,4S)-4-Hydroxy-2,3,4,5-tetrahydrodipicolinate + H2O (R10147, EC 4.3.3.7). Catalysed by 4-hydroxy-tetrahydrodipicolinate synthase: VK67_09805.
* L-2,4-Diaminobutanoate <=> 1,3-Diaminopropane. L-2,4-Diaminobutanoate <=> 1,3-Diaminopropane + CO2 (R07650, EC 4.1.1.86). Catalysed by L-2,4-diaminobutyrate decarboxylase: VK67_12200.
* Ammonia <=> L-Glutamine. ATP + L-Glutamate + Ammonia <=> ADP + Orthophosphate + L-Glutamine (R00253, EC 6.3.1.2). Catalysed by glutamine synthetase: glnA (VK67_01280).
* 3'-Phosphoadenylyl sulfate <=> Adenylyl sulfate. 3'-Phosphoadenylyl sulfate + H2O <=> Adenylyl sulfate + Orthophosphate (R00508, EC 3.1.3.7). Catalysed by 3'(2'), 5'-bisphosphate nucleotidase: VK67_02380.
* O-Succinyl-L-homoserine + Hydrogen sulfide <=> L-Homocysteine + Succinate (R01288, EC 2.5.1.48). Catalysed by cystathionine gamma-synthase: VK67_07055.
* Thiosulfate <=> Sulfite. Thiosulfate + Cyanide ion <=> Sulfite + Thiocyanate (R01931, EC 2.8.1.1). Catalysed by thiosulfate sulfurtransferase: VK67_03510; thiosulfate sulfurtransferase: VK67_09915.
* Thiosulfate <=> Tetrathionate. Tetrathionate + 2 e- <=> 2 Thiosulfate (R10150). Catalysed by tetrathionate reductase subunit A: VK67_10235; tetrathionate reductase subunit B: VK67_10225; tetrathionate reductase subunit C: VK67_10230.
* O-Phospho-L-serine <=> L-Serine. O-Phospho-L-serine + H2O <=> L-Serine + Orthophosphate (R00582, EC 3.1.3.3). Catalysed by phosphoserine phosphatase: VK67_03000.
* (R)-Lactate <=> Pyruvate. (R)-Lactate + NAD+ <=> Pyruvate + NADH + H+ (R00704, EC 1.1.1.28). Catalysed by D-lactate dehydrogenase (quinone): VK67_07935.
* Ethanol <=> Acetaldehyde. Ethanol + NADP+ <=> Acetaldehyde + NADPH + H+ (R00746, EC 1.1.1.2). Catalysed by alcohol dehydrogenase (NADP+): VK67_01630.
* Ethanol <=> Acetaldehyde. Ethanol + NAD+ <=> Acetaldehyde + NADH + H+ (R00754, EC 1.1.1.1). Catalysed by acetaldehyde dehydrogenase / alcohol dehydrogenase: VK67_04250.
* D-Fructose 1-phosphate <=> Glycerone phosphate. D-Fructose 1-phosphate <=> Glycerone phosphate + D-Glyceraldehyde (R02568, EC 4.1.2.13). Catalysed by fructose-bisphosphate aldolase, class II: VK67_03805.
* alpha-D-Glucose <=> beta-D-Glucose (R01602, EC 5.1.3.3). Catalysed by aldose 1-epimerase: VK67_10055.
* D-Glucono-1,5-lactone <=> D-Gluconic acid. D-Glucono-1,5-lactone + H2O <=> D-Gluconic acid (R01519, EC 3.1.1.17). Catalysed by gluconolactonase: VK67_00230.
* Butanal <=> Butanoyl-CoA. Butanal + CoA + NAD+ <=> Butanoyl-CoA + NADH + H+ (R01172, EC 1.2.1.10). Catalysed by acetaldehyde dehydrogenase / alcohol dehydrogenase: VK67_04250.
* myo-Inositol <=> 2,4,6/3,5-Pentahydroxycyclohexanone. myo-Inositol + NAD+ <=> 2,4,6/3,5-Pentahydroxycyclohexanone + NADH + H+ (R01183, EC 1.1.1.18). Catalysed by myo-inositol 2-dehydrogenase / D-chiro-inositol 1-dehydrogenase: VK67_12885.
* 2,4,6/3,5-Pentahydroxycyclohexanone <=> 3D-3,5/4-Trihydroxycyclohexane-1,2-dione. 2,4,6/3,5-Pentahydroxycyclohexanone <=> 3D-3,5/4-Trihydroxycyclohexane-1,2-dione + H2O (R02782, EC 4.2.1.44). Catalysed by inosose dehydratase: VK67_12880.
* 3D-3,5/4-Trihydroxycyclohexane-1,2-dione <=> 5-Deoxy-D-glucuronate. 3D-3,5/4-Trihydroxycyclohexane-1,2-dione + H2O <=> 5-Deoxy-D-glucuronate (R08603, EC 3.7.1.22). Catalysed by 3D-(3,5/4)-trihydroxycyclohexane-1,2-dione acylhydrolase (decyclizing): VK67_12875.
* 5-Deoxy-D-glucuronate <=> 2-Deoxy-5-keto-D-gluconic acid (R08503, EC 5.3.1.30). Catalysed by 5-deoxy-glucuronate isomerase: VK67_12925.
* 2-Deoxy-5-keto-D-gluconic acid <=> 2-Deoxy-5-keto-D-gluconic acid 6-phosphate. 2-Deoxy-5-keto-D-gluconic acid + ATP <=> 2-Deoxy-5-keto-D-gluconic acid 6-phosphate + ADP (R05661, EC 2.7.1.92). Catalysed by 5-dehydro-2-deoxygluconokinase: VK67_12870.
* Benzoyl phosphate <=> Benzoate. Benzoyl phosphate + H2O <=> Benzoate + Orthophosphate (R01421, EC 3.6.1.7). Catalysed by acylphosphatase: VK67_11270.
* Pyridoxamine <=> Pyridoxal. Pyridoxamine + H2O + Oxygen <=> Pyridoxal + Ammonia + Hydrogen peroxide (R01710, EC 1.4.3.5). Catalysed by pyridoxamine 5'-phosphate oxidase: VK67_00005.
* Pyridoxine <=> Pyridoxal. Pyridoxine + Oxygen <=> Pyridoxal + Hydrogen peroxide (R01711, EC 1.4.3.5). Catalysed by pyridoxamine 5'-phosphate oxidase: VK67_00005.
* L-Homoserine <=> O-Phospho-L-homoserine. ATP + L-Homoserine <=> ADP + O-Phospho-L-homoserine (R01771, EC 2.7.1.39). Catalysed by homoserine kinase: VK67_03880.
* O-Phospho-L-homoserine <=> L-Threonine. O-Phospho-L-homoserine + H2O <=> L-Threonine + Orthophosphate (R01466, EC 4.2.3.1). Catalysed by threonine synthase: VK67_12005.
* L-Homoserine <=> L-Aspartate 4-semialdehyde. L-Homoserine + NAD+ <=> L-Aspartate 4-semialdehyde + NADH + H+ (R01773, EC 1.1.1.3). Catalysed by bifunctional aspartokinase / homoserine dehydrogenase 1: thrA.
* L-Homoserine <=> L-Aspartate 4-semialdehyde. L-Homoserine + NADP+ <=> L-Aspartate 4-semialdehyde + NADPH + H+ (R01775, EC 1.1.1.3). Catalysed by bifunctional aspartokinase / homoserine dehydrogenase 1: thrA.
* L-Homoserine <=> O-Succinyl-L-homoserine. Succinyl-CoA + L-Homoserine <=> CoA + O-Succinyl-L-homoserine (R01777, EC 2.3.1.46). Catalysed by homoserine O-acetyltransferase/O-succinyltransferase: VK67_05550.
* (S)-Lactaldehyde <=> (S)-Lactate. (S)-Lactaldehyde + NAD+ + H2O <=> (S)-Lactate + NADH + H+ (R01446, EC 1.2.1.22). Catalysed by lactaldehyde dehydrogenase / glycolaldehyde dehydrogenase: VK67_13705.
* Trimethylamine N-oxide <=> Trimethylamine. Trimethylamine + 2 Ferricytochrome c + H2O <=> Trimethylamine N-oxide + 2 Ferrocytochrome c + 2 H+ (R02560, EC 1.7.2.3). Catalysed by trimethylamine-N-oxide reductase (cytochrome c): VK67_12135; trimethylamine-N-oxide reductase (cytochrome c): VK67_06980, VK67_07020.
* epsilon-Caprolactone <=> 6-Hydroxyhexanoic acid. epsilon-Caprolactone + H2O <=> 6-Hydroxyhexanoic acid (R03751, EC 3.1.1.17). Catalysed by gluconolactonase: VK67_00230.
* 4-Hydroxyphenylacetate <=> 3,4-Dihydroxyphenylacetate. 4-Hydroxyphenylacetate + Oxygen + NADH + H+ <=> 3,4-Dihydroxyphenylacetate + NAD+ + H2O (R02698, EC 1.14.14.9). Catalysed by flavin reductase (NADH): hpaC (VK67_03320).
* N-Succinyl-LL-2,6-diaminoheptanedioate <=> LL-2,6-Diaminoheptanedioate. N-Succinyl-LL-2,6-diaminoheptanedioate + H2O <=> Succinate + LL-2,6-Diaminoheptanedioate (R02734, EC 3.5.1.18). Catalysed by succinyl-diaminopimelate desuccinylase: VK67_01720.
* LL-2,6-Diaminoheptanedioate <=> meso-2,6-Diaminoheptanedioate (R02735, EC 5.1.1.7). Catalysed by diaminopimelate epimerase: dapF (VK67_13430).
* meso-2,6-Diaminoheptanedioate <=> L-Lysine. meso-2,6-Diaminoheptanedioate <=> L-Lysine + CO2 (R00451, EC 4.1.1.20). Catalysed by diaminopimelate decarboxylase: VK67_00810.
* L-Fucose <=> L-Fuculose (R03163, EC 5.3.1.25, 5.3.1.3). Catalysed by L-fucose/D-arabinose isomerase: fucI (VK67_13660).
* L-Fuculose <=> L-Fuculose 1-phosphate. ATP + L-Fuculose <=> ADP + L-Fuculose 1-phosphate (R03241, EC 2.7.1.51). Catalysed by L-fuculokinase: VK67_13665.
* L-Fuculose 1-phosphate <=> (S)-Lactaldehyde + Glycerone phosphate. L-Fuculose 1-phosphate <=> Glycerone phosphate + (S)-Lactaldehyde (R02262, EC 4.1.2.17). Catalysed by L-fuculose-phosphate aldolase: VK67_13675.
* D-Fructose <=> D-Fructose 1-phosphate. Protein N(pi)-phospho-L-histidine + D-Fructose <=> Protein histidine + D-Fructose 1-phosphate (R03232, EC 2.7.1.202). Catalysed by fructose PTS system EIIBC or EIIC component: VK67_08625.
* O-Phospho-L-serine <=> 3-Phosphonooxypyruvate. O-Phospho-L-serine + 2-Oxoglutarate <=> 3-Phosphonooxypyruvate + L-Glutamate (R04173, EC 2.6.1.52). Catalysed by phosphoserine aminotransferase: VK67_07760.
* 2,3,4,5-Tetrahydrodipicolinate <=> (2S,4S)-4-Hydroxy-2,3,4,5-tetrahydrodipicolinate. 2,3,4,5-Tetrahydrodipicolinate + NAD+ + H2O <=> (2S,4S)-4-Hydroxy-2,3,4,5-tetrahydrodipicolinate + NADH + H+ (R04198, EC 1.17.1.8). Catalysed by 4-hydroxy-tetrahydrodipicolinate reductase: VK67_07050.
* 2,3,4,5-Tetrahydrodipicolinate <=> (2S,4S)-4-Hydroxy-2,3,4,5-tetrahydrodipicolinate. 2,3,4,5-Tetrahydrodipicolinate + NADP+ + H2O <=> (2S,4S)-4-Hydroxy-2,3,4,5-tetrahydrodipicolinate + NADPH + H+ (R04199, EC 1.17.1.8). Catalysed by 4-hydroxy-tetrahydrodipicolinate reductase: VK67_07050.
* 2,3,4,5-Tetrahydrodipicolinate <=> N-Succinyl-2-L-amino-6-oxoheptanedioate. Succinyl-CoA + 2,3,4,5-Tetrahydrodipicolinate + H2O <=> CoA + N-Succinyl-2-L-amino-6-oxoheptanedioate (R04365, EC 2.3.1.117). Catalysed by 2,3,4,5-tetrahydropyridine-2,6-dicarboxylate N-succinyltransferase: dapD (VK67_12775).
* N-Succinyl-LL-2,6-diaminoheptanedioate <=> N-Succinyl-2-L-amino-6-oxoheptanedioate. N-Succinyl-LL-2,6-diaminoheptanedioate + 2-Oxoglutarate <=> N-Succinyl-2-L-amino-6-oxoheptanedioate + L-Glutamate (R04475, EC 2.6.1.17). Catalysed by acetylornithine/N-succinyldiaminopimelate aminotransferase: VK67_04115.
* trans-3-Chloro-2-propene-1-ol <=> trans-3-Chloroallyl aldehyde. trans-3-Chloro-2-propene-1-ol + NAD+ <=> trans-3-Chloroallyl aldehyde + NADH + H+ (R05233, EC 1.1.1.1). Catalysed by acetaldehyde dehydrogenase / alcohol dehydrogenase: VK67_04250.
* cis-3-Chloro-2-propene-1-ol <=> cis-3-Chloroallyl aldehyde. cis-3-Chloro-2-propene-1-ol + NAD+ <=> cis-3-Chloroallyl aldehyde + NADH + H+ (R05234, EC 1.1.1.1). Catalysed by acetaldehyde dehydrogenase / alcohol dehydrogenase: VK67_04250.
* Biuret <=> Urea-1-carboxylate. Biuret + H2O <=> Urea-1-carboxylate + Ammonia (R05563, EC 3.5.1.84). Catalysed by biuret amidohydrolase: VK67_02625.
* D-Mannonate <=> 2-Dehydro-3-deoxy-D-gluconate. D-Mannonate <=> 2-Dehydro-3-deoxy-D-gluconate + H2O (R05606, EC 4.2.1.8). Catalysed by mannonate dehydratase: VK67_00585.
* 1-Hydroxymethylnaphthalene <=> 1-Naphthaldehyde. 1-Hydroxymethylnaphthalene + NAD+ <=> 1-Naphthaldehyde + NADH + H+ (R06917, EC 1.1.1.1). Catalysed by acetaldehyde dehydrogenase / alcohol dehydrogenase: VK67_04250.
* (2-Naphthyl)methanol <=> 2-Naphthaldehyde. (2-Naphthyl)methanol + NAD+ <=> 2-Naphthaldehyde + NADH + H+ (R06927, EC 1.1.1.1). Catalysed by acetaldehyde dehydrogenase / alcohol dehydrogenase: VK67_04250.
* 1D-chiro-Inositol <=> 1-Keto-D-chiro-inositol. 1D-chiro-Inositol + NAD+ <=> 1-Keto-D-chiro-inositol + NADH + H+ (R09951, EC 1.1.1.369). Catalysed by myo-inositol 2-dehydrogenase / D-chiro-inositol 1-dehydrogenase: VK67_12885.

[Other genes on the map]
* VK67_13670: fucose isomerase [K02431; EC 5.1.3.29]
* VK67_12140: nitrate reductase [K03532]
* VK67_13240: pentahemic C cytochrome [K03532]
* VK67_12130: molecular chaperone TorD [K03533]
* VK67_08885: 2Fe-2S ferredoxin [K04755]
* VK67_06975: nitrate reductase [K07821]

[Modules complete in this genome]
* Pentose phosphate pathway (Pentose phosphate cycle) (M00004)
* Pentose phosphate pathway, oxidative phase, glucose-6P => ribulose-5P (M00006)
* Pentose phosphate pathway, non-oxidative phase, fructose-6P => ribose-5P (M00007)
* Ascorbate degradation, ascorbate => D-xylulose-5P (M00550)
* Phosphate acetyltransferase-acetate kinase pathway, acetyl-CoA => acetate (M00579)
* CAM (Crassulacean acid metabolism), dark (M00168)

[Related pathways]
* Glycolysis / Gluconeogenesis; Citrate cycle (TCA cycle); Pentose phosphate pathway; Fructose and mannose metabolism; Ascorbate and aldarate metabolism; Purine metabolism; Glycine, serine and threonine metabolism; Lysine biosynthesis; Lysine degradation; Tyrosine metabolism; Phenylalanine metabolism; Benzoate degradation; Inositol phosphate metabolism; Pyruvate metabolism; Chloroalkane and chloroalkene degradation; Naphthalene degradation; Aminobenzoate degradation; Glyoxylate and dicarboxylate metabolism; Methane metabolism; Carbon fixation by Calvin cycle; Other carbon fixation pathways; Vitamin B6 metabolism; Nicotinate and nicotinamide metabolism; Nitrogen metabolism; Sulfur metabolism
